Pathway: Biosynthesis of cofactors - Streptomyces armeniacus (part 2 of 2)
KEGG pathway sarm01240
Organism: Streptomyces armeniacus (Prokaryotes > Bacteria > Actinomycetota > Streptomyces)
The steps and any description are KEGG's general ones. This genome's genes are matched to them by orthology.

Cobalamin biosynthesis, aerobic, uroporphyrinogen III => precorrin 2 => cobyrinate a,c-diamide (module M00925, partly present)
4. Precorrin 3B => Precorrin 4. S-Adenosyl-L-methionine + Precorrin 3B <=> S-Adenosyl-L-homocysteine + Precorrin 4 (R05180, EC 2.1.1.131). Catalysed by precorrin-2 C20-methyltransferase / precorrin-3B C17-methyltransferase: DVA86_34575; cobalt-precorrin 5A hydrolase / cobalt-factor III methyltransferase / precorrin-3B C17-methyltransferase: DVA86_30360.
5. Precorrin 4 => Precorrin 5. S-Adenosyl-L-methionine + Precorrin 4 <=> S-Adenosyl-L-homocysteine + Precorrin 5 (R05181, EC 2.1.1.133). Catalysed by precorrin-4/cobalt-precorrin-4 C11-methyltransferase: cobM.
6. Precorrin 5 => Precorrin 6X. Reaction R05219. No gene is listed for this step.
7. Precorrin 6X => Precorrin 6Y. Precorrin 6Y + NADP+ <=> Precorrin 6X + NADPH + H+ (R05150, EC 1.3.1.54). Catalysed by precorrin-6A/cobalt-precorrin-6A reductase: DVA86_31305.
8. Precorrin 6Y => Precorrin 8X. 2 S-Adenosyl-L-methionine + Precorrin 6Y <=> 2 S-Adenosyl-L-homocysteine + Precorrin 8X + CO2 (R05149, EC 2.1.1.132). Catalysed by precorrin-6B C5,15-methyltransferase / cobalt-precorrin-6B C5,C15-methyltransferase: cbiE.
9. Precorrin 8X <=> Hydrogenobyrinate (R05177, EC 5.4.99.61). Catalysed by precorrin-8X/cobalt-precorrin-8 methylmutase: DVA86_34580.
10. Hydrogenobyrinate => Hydrogenobyrinate a,c diamide. Hydrogenobyrinate + 2 L-Glutamine + 2 ATP + 2 H2O <=> Hydrogenobyrinate a,c diamide + 2 Orthophosphate + 2 L-Glutamate + 2 ADP (R05224, EC 6.3.5.9). Catalysed by cobyrinic acid a,c-diamide synthase: DVA86_30355.
11. Hydrogenobyrinate a,c diamide => Cob(II)yrinate a,c diamide. Hydrogenobyrinate a,c diamide + Cobalt ion + ATP + H2O <=> Cob(II)yrinate a,c diamide + Orthophosphate + ADP + H+ (R05227, EC 6.6.1.2). Catalysed by cobaltochelatase CobN: DVA86_32750.

Thiamine biosynthesis, prokaryotes, AIR (+ DXP/glycine) => TMP/TPP (module M00895, partly present)
1. Sulfur-carrier protein => Adenylyl-[sulfur-carrier protein]. Reaction R07459. No gene is listed for this step.
2. Adenylyl-[sulfur-carrier protein] => Thiocarboxy-[sulfur-carrier protein]. [Enzyme]-S-sulfanylcysteine + Adenylyl-[sulfur-carrier protein] + Reduced acceptor <=> AMP + Thiocarboxy-[sulfur-carrier protein] + [Enzyme]-cysteine + Acceptor (R07461, EC 2.8.1.4). Catalysed by tRNA uracil 4-sulfurtransferase: thiI (DVA86_02020).
3. New starting compound: Glycine => Iminoglycine. Glycine + Oxygen <=> Iminoglycine + Hydrogen peroxide (R07463, EC 1.4.3.19). Catalysed by glycine oxidase: thiO (DVA86_08190).
4. 1-Deoxy-D-xylulose 5-phosphate + Iminoglycine + Thiocarboxy-[sulfur-carrier protein] => 2-[(2R,5Z)-2-Carboxy-4-methylthiazol-5(2H)-ylidene]ethyl phosphate. 1-Deoxy-D-xylulose 5-phosphate + Iminoglycine + Thiocarboxy-[sulfur-carrier protein] <=> 2-[(2R,5Z)-2-Carboxy-4-methylthiazol-5(2H)-ylidene]ethyl phosphate + Sulfur-carrier protein + 2 H2O (R10247, EC 2.8.1.10). Catalysed by thiazole synthase: DVA86_08180.
5. 2-[(2R,5Z)-2-Carboxy-4-methylthiazol-5(2H)-ylidene]ethyl phosphate => 2-(2-Carboxy-4-methylthiazol-5-yl)ethyl phosphate. Reaction R09977. No gene is listed for this step.
6. New starting compound: Aminoimidazole ribotide => 4-Amino-2-methyl-5-(phosphooxymethyl)pyrimidine. Aminoimidazole ribotide + S-Adenosyl-L-methionine <=> 4-Amino-2-methyl-5-(phosphooxymethyl)pyrimidine + 5'-Deoxyadenosine + L-Methionine + Formate + CO (R03472, EC 4.1.99.17). Catalysed by phosphomethylpyrimidine synthase: DVA86_32605.
7. 4-Amino-2-methyl-5-(phosphooxymethyl)pyrimidine => 4-Amino-5-hydroxymethyl-2-methylpyrimidine diphosphate. ATP + 4-Amino-2-methyl-5-(phosphooxymethyl)pyrimidine <=> ADP + 4-Amino-5-hydroxymethyl-2-methylpyrimidine diphosphate (R04509, EC 2.7.4.7). Catalysed by hydroxymethylpyrimidine/phosphomethylpyrimidine kinase: thiD (DVA86_11565).
8. 4-Amino-5-hydroxymethyl-2-methylpyrimidine diphosphate + 2-(2-Carboxy-4-methylthiazol-5-yl)ethyl phosphate => Thiamin monophosphate. 4-Amino-5-hydroxymethyl-2-methylpyrimidine diphosphate + 2-(2-Carboxy-4-methylthiazol-5-yl)ethyl phosphate <=> Thiamin monophosphate + Diphosphate + CO2 (R10712, EC 2.5.1.3). Catalysed by thiamine-phosphate pyrophosphorylase: DVA86_08205.
9. Thiamin monophosphate => Thiamin diphosphate. ATP + Thiamin monophosphate <=> ADP + Thiamin diphosphate (R00617, EC 2.7.4.16). Catalysed by thiamine-monophosphate kinase: DVA86_11560.

De novo pyrimidine biosynthesis, glutamine (+ PRPP) => UMP (module M00051, partly present)
1. L-Glutamine => Carbamoyl phosphate. 2 ATP + L-Glutamine + HCO3- + H2O <=> 2 ADP + Orthophosphate + L-Glutamate + Carbamoyl phosphate (R00575, EC 6.3.5.5). Catalysed by carbamoyl-phosphate synthase large subunit: DVA86_06805; carbamoyl-phosphate synthase small subunit: DVA86_06800.
2. Carbamoyl phosphate => N-Carbamoyl-L-aspartate. Carbamoyl phosphate + L-Aspartate <=> Orthophosphate + N-Carbamoyl-L-aspartate (R01397, EC 2.1.3.2). Catalysed by aspartate carbamoyltransferase catalytic subunit: DVA86_06785.
3. N-Carbamoyl-L-aspartate => (S)-Dihydroorotate. (S)-Dihydroorotate + H2O <=> N-Carbamoyl-L-aspartate (R01993, EC 3.5.2.3). Catalysed by dihydroorotase: DVA86_06790.
4. (S)-Dihydroorotate => Orotate. (S)-Dihydroorotate + Quinone <=> Orotate + Hydroquinone (R01868, EC 1.3.5.2). Catalysed by dihydroorotate dehydrogenase: DVA86_06810.
5. Orotate + 5-Phospho-alpha-D-ribose 1-diphosphate => Orotidine 5'-phosphate. Orotidine 5'-phosphate + Diphosphate <=> Orotate + 5-Phospho-alpha-D-ribose 1-diphosphate (R01870, EC 2.4.2.10). Catalysed by orotate phosphoribosyltransferase: DVA86_03230.
6. Orotidine 5'-phosphate => UMP. Orotidine 5'-phosphate <=> UMP + CO2 (R00965, EC 4.1.1.23). Catalysed by orotidine-5'-phosphate decarboxylase: pyrF (DVA86_06815).

NAD biosynthesis, tryptophan => quinolinate => NAD (module M00912, partly present)
1. L-Tryptophan => L-Formylkynurenine. L-Tryptophan + Oxygen <=> L-Formylkynurenine (R00678, EC 1.13.11.11). Catalysed by tryptophan 2,3-dioxygenase: DVA86_03245.
2. L-Formylkynurenine => L-Kynurenine. Reaction R01959. No gene is listed for this step.
3. L-Kynurenine => 3-Hydroxy-L-kynurenine. Reaction R01960. No gene is listed for this step.
4. 3-Hydroxy-L-kynurenine => 3-Hydroxyanthranilate. 3-Hydroxy-L-kynurenine + H2O <=> 3-Hydroxyanthranilate + L-Alanine (R02668, EC 3.7.1.3). Catalysed by kynureninase: kynU (DVA86_03250).
5. 3-Hydroxyanthranilate => 2-Amino-3-carboxymuconate semialdehyde. Reaction R02665. No gene is listed for this step.
6. 2-Amino-3-carboxymuconate semialdehyde => Quinolinate. Quinolinate + H2O <=> 2-Amino-3-carboxymuconate semialdehyde (R04293). Non-enzymatic.
7. Quinolinate => Nicotinate D-ribonucleotide. Reaction R03348 (DVA86_30290), as in step 3 of module M00115.
8. Nicotinate D-ribonucleotide => Deamino-NAD+. Reaction R03005 (DVA86_14640), as in step 4 of module M00115.
9. Deamino-NAD+ => NAD+. Reaction R00257 (DVA86_24750), as in step 5 of module M00115.

Pantothenate biosynthesis, valine/L-aspartate => pantothenate (module M00119, partly present)
1. L-Valine <=> 3-Methyl-2-oxobutanoic acid. L-Valine + 2-Oxoglutarate <=> 3-Methyl-2-oxobutanoic acid + L-Glutamate (R01214, EC 2.6.1.42). Catalysed by branched-chain amino acid aminotransferase: DVA86_06480, DVA86_29280.
2. 3-Methyl-2-oxobutanoic acid => 2-Dehydropantoate. 5,10-Methylenetetrahydrofolate + 3-Methyl-2-oxobutanoic acid + H2O <=> Tetrahydrofolate + 2-Dehydropantoate (R01226, EC 2.1.2.11). Catalysed by 3-methyl-2-oxobutanoate hydroxymethyltransferase: panB (DVA86_24775).
3. 2-Dehydropantoate => (R)-Pantoate. (R)-Pantoate + NADP+ <=> 2-Dehydropantoate + NADPH + H+ (R02472, EC 1.1.1.169). Catalysed by 2-dehydropantoate 2-reductase: DVA86_02220.
4. New starting compound: L-Aspartate => beta-Alanine. Reaction R00489. No gene is listed for this step.
5. (R)-Pantoate + beta-Alanine => Pantothenate. ATP + (R)-Pantoate + beta-Alanine <=> AMP + Diphosphate + Pantothenate (R02473, EC 6.3.2.1). Catalysed by pantoate--beta-alanine ligase: DVA86_30280.

Molybdenum cofactor biosynthesis, GTP => molybdenum cofactor (module M00880, partly present)
1. GTP => (8S)-3',8-Cyclo-7,8-dihydroguanosine 5'-triphosphate. GTP + S-Adenosyl-L-methionine + Reduced acceptor <=> (8S)-3',8-Cyclo-7,8-dihydroguanosine 5'-triphosphate + 5'-Deoxyadenosine + L-Methionine + Acceptor (R09394, EC 4.1.99.22). Catalysed by GTP 3',8-cyclase: DVA86_17745.
2. (8S)-3',8-Cyclo-7,8-dihydroguanosine 5'-triphosphate => Precursor Z. (8S)-3',8-Cyclo-7,8-dihydroguanosine 5'-triphosphate + H2O <=> Precursor Z + Diphosphate (R11372, EC 4.6.1.17). Catalysed by cyclic pyranopterin monophosphate synthase: moaC (DVA86_23725).
3. Precursor Z => Molybdopterin. Precursor Z + 2 Thiocarboxy-[sulfur-carrier protein] <=> Molybdopterin + 2 Sulfur-carrier protein (R09395, EC 2.8.1.12). Catalysed by molybdopterin synthase catalytic subunit: DVA86_01590.
4. Molybdopterin => Adenylated molybdopterin. Reaction R09726. No gene is listed for this step.
5. Adenylated molybdopterin => Molybdoenzyme molybdenum cofactor. Adenylated molybdopterin + Molybdate <=> Molybdoenzyme molybdenum cofactor + AMP + H2O (R09735, EC 2.10.1.1). Catalysed by molybdopterin molybdotransferase: DVA86_02590, DVA86_23730.

C1-unit interconversion, prokaryotes (module M00140, partly present)
1. Tetrahydrofolate => 5,10-Methylenetetrahydrofolate. 5,10-Methylenetetrahydrofolate + Glycine + H2O <=> Tetrahydrofolate + L-Serine (R00945, EC 2.1.2.1). Catalysed by glycine hydroxymethyltransferase: DVA86_27170.
2. 5,10-Methylenetetrahydrofolate <=> 5,10-Methenyltetrahydrofolate. 5,10-Methylenetetrahydrofolate + NADP+ <=> 5,10-Methenyltetrahydrofolate + NADPH (R01220, EC 1.5.1.5). Catalysed by methylenetetrahydrofolate dehydrogenase (NADP+) / methenyltetrahydrofolate cyclohydrolase: DVA86_09985.
3. 5,10-Methenyltetrahydrofolate <=> 10-Formyltetrahydrofolate. 5,10-Methenyltetrahydrofolate + H2O <=> 10-Formyltetrahydrofolate + H+ (R01655, EC 3.5.4.9). Catalysed by methylenetetrahydrofolate dehydrogenase (NADP+) / methenyltetrahydrofolate cyclohydrolase: DVA86_09985.
4. 10-Formyltetrahydrofolate => Tetrahydrofolate. Reaction R00943. No gene is listed for this step.

Further reactions
- Malonyl-[acp] methyl ester => 3-Ketoglutaryl-[acp] methyl ester. Malonyl-[acp] methyl ester + Malonyl-[acyl-carrier protein] <=> 3-Ketoglutaryl-[acp] methyl ester + CO2 + Acyl-carrier protein (R10115, EC 2.3.1.179). Catalysed by 3-oxoacyl-[acyl-carrier-protein] synthase II: DVA86_13720, DVA86_18055, DVA86_21655, DVA86_21660.
- 3-Ketoglutaryl-[acp] methyl ester => 3-Hydroxyglutaryl-[acp] methyl ester. 3-Ketoglutaryl-[acp] methyl ester + NADPH + H+ <=> 3-Hydroxyglutaryl-[acp] methyl ester + NADP+ (R10116, EC 1.1.1.100). Catalysed by 3-oxoacyl-[acyl-carrier protein] reductase: DVA86_03530, DVA86_07625, DVA86_07795, DVA86_10790, fabG (DVA86_13730), DVA86_16840, DVA86_17710, fabG (DVA86_17815), DVA86_19190, DVA86_26665.
- Glutaryl-[acp] methyl ester => 3-Ketopimeloyl-[acp] methyl ester. Glutaryl-[acp] methyl ester + Malonyl-[acyl-carrier protein] <=> 3-Ketopimeloyl-[acp] methyl ester + CO2 + Acyl-carrier protein (R10119, EC 2.3.1.179). Catalysed by 3-oxoacyl-[acyl-carrier-protein] synthase II: DVA86_13720, DVA86_18055, DVA86_21655, DVA86_21660.
- 3-Ketopimeloyl-[acp] methyl ester => 3-Hydroxypimeloyl-[acp] methyl ester. 3-Ketopimeloyl-[acp] methyl ester + NADPH + H+ <=> 3-Hydroxypimeloyl-[acp] methyl ester + NADP+ (R10120, EC 1.1.1.100). Catalysed by 3-oxoacyl-[acyl-carrier protein] reductase: DVA86_03530, DVA86_07625, DVA86_07795, DVA86_10790, fabG, DVA86_16840, DVA86_17710, DVA86_19190, DVA86_26665.
- Demethylmenaquinol => Menaquinol. Demethylmenaquinol + S-Adenosyl-L-methionine <=> Menaquinol + S-Adenosyl-L-homocysteine (R09736, EC 2.1.1.163). Catalysed by demethylmenaquinone methyltransferase / 2-methoxy-6-polyprenyl-1,4-benzoquinol methylase: DVA86_10745.
- 4-Hydroxybenzoate + all-trans-Polyprenyl diphosphate => 4-Hydroxy-3-polyprenylbenzoate. all-trans-Polyprenyl diphosphate + 4-Hydroxybenzoate <=> 4-Hydroxy-3-polyprenylbenzoate + Diphosphate (R05000, EC 2.5.1.39). Catalysed by 4-hydroxybenzoate polyprenyltransferase: DVA86_10840.
- 4-Hydroxy-3-polyprenylbenzoate => 2-Polyprenylphenol. 2-Polyprenylphenol + CO2 <=> 4-Hydroxy-3-polyprenylbenzoate (R04985, EC 4.1.1.98). Catalysed by 4-hydroxy-3-polyprenylbenzoate decarboxylase: DVA86_10845; flavin prenyltransferase: DVA86_10830.
- 2-Methoxy-6-all-trans-polyprenyl-1,4-benzoquinol => 5-Methoxy-2-methyl-3-(all-trans-polyprenyl)benzene-1,4-diol. S-Adenosyl-L-methionine + 2-Methoxy-6-all-trans-polyprenyl-1,4-benzoquinol <=> S-Adenosyl-L-homocysteine + 5-Methoxy-2-methyl-3-(all-trans-polyprenyl)benzene-1,4-diol (R09737, EC 2.1.1.201). Catalysed by demethylmenaquinone methyltransferase / 2-methoxy-6-polyprenyl-1,4-benzoquinol methylase: DVA86_10745.
- D-Fructose 6-phosphate => D-Mannose 6-phosphate. D-Mannose 6-phosphate <=> D-Fructose 6-phosphate (R00772, EC 5.3.1.8). Catalysed by mannose-6-phosphate isomerase: manA (DVA86_15680).
- D-Mannose 1-phosphate => GDP-mannose. GTP + D-Mannose 1-phosphate <=> Diphosphate + GDP-mannose (R00885, EC 2.7.7.13). Catalysed by mannose-1-phosphate guanylyltransferase: DVA86_15745.
- 7,8-Dihydroneopterin => 6-(Hydroxymethyl)-7,8-dihydropterin. 7,8-Dihydroneopterin <=> Glycolaldehyde + 6-(Hydroxymethyl)-7,8-dihydropterin (R03504, EC 4.1.2.25). Catalysed by 7,8-dihydroneopterin aldolase/epimerase/oxygenase: folB (DVA86_26830).
- 6-(Hydroxymethyl)-7,8-dihydropterin => Dihydropteroate. 6-(Hydroxymethyl)-7,8-dihydropterin + 4-Aminobenzoate <=> Dihydropteroate + H2O (R03066, EC 2.5.1.15). Catalysed by dihydropteroate synthase: folP (DVA86_26825), folP (DVA86_29935).
- 6-Hydroxymethyl-7,8-dihydropterin diphosphate => Dihydropteroate. 6-Hydroxymethyl-7,8-dihydropterin diphosphate + 4-Aminobenzoate <=> Diphosphate + Dihydropteroate (R03067, EC 2.5.1.15). Catalysed by dihydropteroate synthase: folP.
- Dihydropteroate => Dihydrofolate. ATP + Dihydropteroate + L-Glutamate <=> ADP + Orthophosphate + Dihydrofolate (R02237, EC 6.3.2.12, 6.3.2.17). Catalysed by dihydrofolate synthase / folylpolyglutamate synthase: DVA86_17445.
- D-Glucose 1-phosphate => UDP-glucose. UTP + D-Glucose 1-phosphate <=> Diphosphate + UDP-glucose (R00289, EC 2.7.7.9). Catalysed by UTP--glucose-1-phosphate uridylyltransferase: galU (DVA86_23735).
- UDP-glucose => UDP-glucuronate. UDP-glucose + H2O + 2 NAD+ <=> UDP-glucuronate + 2 NADH + 2 H+ (R00286, EC 1.1.1.22). Catalysed by UDPglucose 6-dehydrogenase: DVA86_15810.
- L-Gulonate => L-Gulono-1,4-lactone. L-Gulono-1,4-lactone + H2O <=> L-Gulonate (R02933, EC 3.1.1.17). Catalysed by gluconolactonase: DVA86_06060.
- 2-Oxo-3-hydroxy-4-phosphobutanoate <=> O-Phospho-4-hydroxy-L-threonine. O-Phospho-4-hydroxy-L-threonine + 2-Oxoglutarate <=> 2-Oxo-3-hydroxy-4-phosphobutanoate + L-Glutamate (R05085, EC 2.6.1.52). Catalysed by phosphoserine aminotransferase: DVA86_06100.
- Pyridoxine phosphate => Pyridoxal phosphate. Pyridoxine phosphate + Oxygen <=> Hydrogen peroxide + Pyridoxal phosphate (R00278, EC 1.4.3.5). Catalysed by pyridoxamine 5'-phosphate oxidase: pdxH (DVA86_05985).
- (2S)-2-Phospholactate => (2S)-Lactyl-2-diphospho-5'-guanosine. (2S)-2-Phospholactate + GTP <=> (2S)-Lactyl-2-diphospho-5'-guanosine + Diphosphate (R09397, EC 2.7.7.68). Catalysed by 2-phospho-L-lactate/phosphoenolpyruvate guanylyltransferase: cofC (DVA86_11530).
- (2S)-Lactyl-2-diphospho-5'-guanosine + 7,8-Didemethyl-8-hydroxy-5-deazariboflavin => Coenzyme F420-0. 7,8-Didemethyl-8-hydroxy-5-deazariboflavin + (2S)-Lactyl-2-diphospho-5'-guanosine <=> Coenzyme F420-0 + GMP (R09398, EC 2.7.8.28). Catalysed by LPPG:FO 2-phospho-L-lactate transferase: DVA86_15730.
- (2R)-O-Phospho-3-sulfolactate => (2R)-3-Sulfolactate. (2R)-O-Phospho-3-sulfolactate + H2O <=> (2R)-3-Sulfolactate + Orthophosphate (R05789, EC 3.1.3.71). Catalysed by 2-phosphosulfolactate phosphatase: DVA86_05345.
- 3-Aminopropanal => beta-Alanine. 3-Aminopropanal + NAD+ + H2O <=> beta-Alanine + NADH + H+ (R00904, EC 1.2.1.3). Catalysed by aldehyde dehydrogenase (NAD+): DVA86_08720, DVA86_13995, DVA86_15615, DVA86_16525, DVA86_18505.
- 8-Amino-7-(carboxyamino)nonanoate => Dethiobiotin. 8-Amino-7-(carboxyamino)nonanoate + ATP <=> Dethiobiotin + ADP + Orthophosphate (R12934, EC 6.3.3.3). Catalysed by dethiobiotin synthetase: DVA86_15140.
- D-Ribose 5-phosphate + D-Glyceraldehyde 3-phosphate + L-Glutamine => Pyridoxal phosphate. D-Ribose 5-phosphate + D-Glyceraldehyde 3-phosphate + L-Glutamine <=> Pyridoxal phosphate + L-Glutamate + 3 H2O + Orthophosphate (R10089, EC 4.3.3.6). Catalysed by pyridoxal 5'-phosphate synthase pdxS subunit: DVA86_06600; pyridoxal 5'-phosphate synthase pdxT subunit: DVA86_06605.
- 7,8-Dihydroneopterin 3'-triphosphate => 7,8-Dihydroneopterin. 7,8-Dihydroneopterin 3'-triphosphate + 3 H2O <=> 7,8-Dihydroneopterin + 3 Orthophosphate (R04620, EC 3.1.3.1). Catalysed by alkaline phosphatase D: DVA86_15045, DVA86_28305, DVA86_29455.
- Chorismate => 4-Amino-4-deoxychorismate. Chorismate + L-Glutamine <=> 4-Amino-4-deoxychorismate + L-Glutamate (R01716, EC 2.6.1.85). Catalysed by para-aminobenzoate synthetase component II: DVA86_13240; para-aminobenzoate synthetase component I: DVA86_06475; para-aminobenzoate synthetase: pabB (DVA86_14770).
- Phylloquinone => Phylloquinol. Phylloquinone + NADH + H+ <=> Phylloquinol + NAD+ (R03816, EC 1.6.5.2). Catalysed by NAD(P)H dehydrogenase (quinone): DVA86_05845; NAD(P)H dehydrogenase (quinone): DVA86_23825; NAD(P)H dehydrogenase (quinone): DVA86_23840.
- Heme => Heme O. Heme + H2O + trans,trans-Farnesyl diphosphate <=> Heme O + Diphosphate (R07411, EC 2.5.1.141). Catalysed by heme o synthase: DVA86_10435.
- GTP => 7,8-Dihydroneopterin 3'-triphosphate. GTP + H2O <=> 7,8-Dihydroneopterin 3'-triphosphate + Formate (R00424, EC 3.5.4.16). Catalysed by GTP cyclohydrolase IA: folE (DVA86_26780).
- 4-Methyl-5-(2-phosphooxyethyl)thiazole + 4-Amino-5-hydroxymethyl-2-methylpyrimidine diphosphate => Thiamin monophosphate. 4-Amino-5-hydroxymethyl-2-methylpyrimidine diphosphate + 4-Methyl-5-(2-phosphooxyethyl)thiazole <=> Diphosphate + Thiamin monophosphate (R03223, EC 2.5.1.3). Catalysed by thiamine-phosphate pyrophosphorylase: DVA86_08205.
- Menaquinone => Menaquinol. Menaquinone + H+ + NADH <=> Menaquinol + NAD+ (R02964, EC 1.6.5.2). Catalysed by NAD(P)H dehydrogenase (quinone): DVA86_05845; NAD(P)H dehydrogenase (quinone): DVA86_23825; NAD(P)H dehydrogenase (quinone): DVA86_23840.
- NAD+ => NADP+. ATP + NAD+ <=> ADP + NADP+ (R00104, EC 2.7.1.23). Catalysed by NAD+ kinase: DVA86_27645.
- Tetrahydrofolate <=> THF-L-glutamate. ATP + Tetrahydrofolate + L-Glutamate <=> ADP + Orthophosphate + THF-L-glutamate (R00942, EC 6.3.2.17). Catalysed by dihydrofolate synthase / folylpolyglutamate synthase: DVA86_17445.
- 4-Amino-5-hydroxymethyl-2-methylpyrimidine => 4-Amino-2-methyl-5-(phosphooxymethyl)pyrimidine. ATP + 4-Amino-5-hydroxymethyl-2-methylpyrimidine <=> ADP + 4-Amino-2-methyl-5-(phosphooxymethyl)pyrimidine (R03471, EC 2.7.1.49). Catalysed by hydroxymethylpyrimidine/phosphomethylpyrimidine kinase: thiD.
- Enzyme N6-(dihydrolipoyl)lysine <=> Enzyme N6-(lipoyl)lysine. Enzyme N6-(dihydrolipoyl)lysine + NAD+ <=> Enzyme N6-(lipoyl)lysine + NADH + H+ (R07618, EC 1.8.1.4). Catalysed by dihydrolipoyl dehydrogenase: lpdA (DVA86_09200).
- L-Methionine => S-Adenosyl-L-methionine. Orthophosphate + Diphosphate + S-Adenosyl-L-methionine <=> ATP + L-Methionine + H2O (R00177, EC 2.5.1.6). Catalysed by S-adenosylmethionine synthetase: DVA86_06840.
- Nicotinamide => Nicotinate. Nicotinamide + H2O <=> Nicotinate + Ammonia (R01268, EC 3.5.1.19). Catalysed by nicotinamidase/pyrazinamidase: DVA86_32050.
- Nicotinate => Nicotinate D-ribonucleotide. Nicotinate D-ribonucleotide + Diphosphate + ADP + Orthophosphate <=> Nicotinate + 5-Phospho-alpha-D-ribose 1-diphosphate + ATP + H2O + H+ (R01724, EC 6.3.4.21). Catalysed by nicotinate phosphoribosyltransferase: DVA86_32055.
- Cob(I)alamin => Cobamide coenzyme. ATP + Cob(I)alamin <=> Triphosphate + Cobamide coenzyme (R01492, EC 2.5.1.17). Catalysed by cob(I)alamin adenosyltransferase: DVA86_08810, DVA86_20775; cob(I)alamin adenosyltransferase: cobO.
- 3-(4-Hydroxyphenyl)pyruvate => Homogentisate. 3-(4-Hydroxyphenyl)pyruvate + Oxygen <=> Homogentisate + CO2 (R02521, EC 1.13.11.27). Catalysed by 4-hydroxyphenylpyruvate dioxygenase: hppD (DVA86_11450).
- L-Cysteine => [Enzyme]-S-sulfanylcysteine. [Enzyme]-cysteine + L-Cysteine <=> [Enzyme]-S-sulfanylcysteine + L-Alanine (R07460, EC 2.8.1.7). Catalysed by cysteine desulfurase: DVA86_09110, DVA86_18525, DVA86_22675.
- Octanoic acid => [Lipoyl-carrier protein E2]-N6-octanoyl-L-lysine. ATP + Octanoic acid + Lipoyl-carrier protein E2 <=> [Lipoyl-carrier protein E2]-N6-octanoyl-L-lysine + AMP + Diphosphate (R12429, EC 6.3.1.20). Catalysed by lipoate---protein ligase: DVA86_00415.
- THF-polyglutamate <=> THF-polyglutamate. ATP + THF-polyglutamate(n) + L-Glutamate <=> ADP + Orthophosphate + THF-polyglutamate(n+1) (R04241, EC 6.3.2.17). Catalysed by dihydrofolate synthase / folylpolyglutamate synthase: DVA86_17445.

Other genes on the map
- folK (DVA86_26835): (GenBank) 2-amino-4-hydroxy-6-hydroxymethyldihydropteridine diphosphokinase [K00950; EC 2.7.6.3]

Modules complete in this genome
- Riboflavin biosynthesis, plants and bacteria, GTP => riboflavin/FMN/FAD (M00125)
- Adenine ribonucleotide biosynthesis, IMP => ADP,ATP (M00049)
- Pyrimidine ribonucleotide biosynthesis, UMP => UDP/UTP,CDP/CTP (M00052)
- NAD biosynthesis, aspartate => quinolinate => NAD (M00115)
- Coenzyme A biosynthesis, pantothenate => CoA (M00120)
- Heme biosynthesis, plants and bacteria, glutamate => heme (M00121)
- Cobalamin biosynthesis, cobyrinate a,c-diamide => cobalamin (M00122)
- Biotin biosynthesis, pimeloyl-ACP/CoA => biotin (M00123)
- Siroheme biosynthesis, glutamyl-tRNA => siroheme (M00846)
- Lipoic acid biosynthesis, plants and bacteria, octanoyl-ACP => dihydrolipoyl-E2/H (M00881)
- Heme biosynthesis, bacteria, glutamyl-tRNA => coproporphyrin III => heme (M00926)
- Pyridoxal phosphate biosynthesis, R5P + glyceraldehyde-3P + glutamine => pyridoxal-P (M00916)
- Menaquinone biosynthesis, futalosine pathway (M00930)
